Model Exported from COBRA Toolbox (emilpaulitz/PCM): MetaCyc:L-threonine biosynthesis
Organism: an organism or community that the file does not name
3 reactions and 3 genes.

1. H-Ser kinase, EC 2.7.1.39
   Adenosine 5-triphosphate + Homoserine + 0.217177 prot_G00416 => Adenosine 5-diphosphate + H+, proton + O-Phosphohomoserine  (chloroplast)
   Genes: ATSah_0_2G18750

2. O-phospho-L-homoserine phosphate-lyase (adding water;L-threonine-forming), EC 4.2.3.1
   H2O, water + O-Phosphohomoserine + 3.77722 prot_G00405 => Orthophosphate + L-Threonine  (chloroplast)
   Genes: ATSah_0_1G64910

3. O-phospho-L-homoserine phosphate-lyase (adding water;L-threonine-forming), EC 4.2.3.1
   H2O, water + O-Phosphohomoserine + 3.83048 prot_G01121 => Orthophosphate + L-Threonine  (chloroplast)
   Genes: ATSah_0_4G38170

Genes: ATSah_0_2G18750, ATSah_0_1G64910, ATSah_0_4G38170